One subsystem of Bacillus subtilis subsp. subtilis str. 168_GCF_032681245.1.seed (wupeng1998/PEAR), a genome-scale metabolic model of Bacillus subtilis subsp. subtilis str. 168: 3 reactions and 12 genes.
The model file names no subsystems; reactions are grouped by the subsystem or pathway that their identifiers have in BiGG, VMH, KEGG or MetaCyc, so a group may be only a fragment of its pathway.

1. 2-phenylacetamide amidohydrolase, EC 3.5.1.4
   H2O + H+ + 2-Phenylacetamide <-> NH3 + PACT  (cytosol)
   Genes: WP_003232495.1

2. acetaldehyde:NAD+ oxidoreductase (CoA-acetylating), EC 1.2.1.10
   NAD + CoA + Acetaldehyde <-> NADH + Acetyl-CoA + H+  (cytosol)
   Genes: WP_003229837.1 or WP_004399251.1

3. L-Phenylalanine:2-oxoglutarate aminotransferase, EC 2.6.1.1, 2.6.1.5, 2.6.1.57
   2-Oxoglutarate + L-Phenylalanine <-> L-Glutamate + Phenylpyruvate  (cytosol)
   Genes: WP_003245683.1 or WP_003245209.1 or WP_004398489.1 or WP_003246711.1 or WP_003244019.1 or WP_003234223.1 or WP_003245683.1 or WP_010886472.1 or WP_003244576.1 or (WP_004399129.1 and WP_004399129.1)

Genes: WP_003232495.1, WP_003229837.1, WP_004399251.1, WP_003245683.1, WP_003245209.1, WP_004398489.1, WP_003246711.1, WP_003244019.1, WP_003234223.1, WP_010886472.1, WP_003244576.1, WP_004399129.1

Subsystem: Phenylalanine metabolism